Model Exported from COBRA Toolbox (emilpaulitz/PCM): Starch and sucrose metabolism
Organism: Arabidopsis thaliana
26 reactions and 14 genes.
The model file names no subsystems; reactions are grouped by the subsystem or pathway that their identifiers have in BiGG, VMH, KEGG or MetaCyc, so a group may be only a fragment of its pathway.

- Maltose + 23.4566 prot_Q8RXD9 + Starch, X+1 glucose units => Starch, X+2 glucose units + D-Glucose in the chloroplast. disproportionating enzyme, encoded by DPE2 [At2g40840].
- Starch, X+2 glucose units + Maltose + 23.4566 prot_Q8RXD9 => Starch, X+3 glucose units + D-Glucose in the chloroplast. disproportionating enzyme, encoded by DPE2 [At2g40840].
- 2 Starch, X+3 glucose units + 0.0525752 prot_Q8RXD9 => D-Glucose + Starch, X+5 glucose units in the chloroplast. disproportionating enzyme, encoded by DPE2 [At2g40840].
- 2 Starch, X+3 glucose units + 0.0308487 prot_Q9LV91 => D-Glucose + Starch, X+5 glucose units in the chloroplast. disproportionating enzyme, encoded by DPE1 [At5g64860].
- Starch, X+2 glucose units + Maltose + 13.7632 prot_Q9LV91 => Starch, X+3 glucose units + D-Glucose in the chloroplast. disproportionating enzyme, encoded by DPE1 [At5g64860].
- Starch, X+2 glucose units + UDP-Glucose + 1.4476 prot_Q9MAQ0 => H+ + Starch, X+3 glucose units + Uridine diphosphate in the chloroplast. UDP-glucose:glycogen 4-alpha-D-glucosyltransferase, encoded by GBSS1 [At1g32900].
- H+ + Uridine diphosphate + Sucrose + 0.647426 prot_Q00917 => UDP-Glucose + D-Fructose in the chloroplast. UDP-glucose:D-fructose 2-alpha-D-glucosyltransferase (reversible), encoded by SUS2 [At5g49190]. Evidence and GPR from Uniprot or BRENDA
- Starch, X+1 glucose units + UDP-Glucose + 1.4476 prot_Q9MAQ0 => H+ + Starch, X+2 glucose units + Uridine diphosphate in the chloroplast. UDP-glucose:glycogen 4-alpha-D-glucosyltransferase, encoded by GBSS1 [At1g32900].
- 0.306794 prot_standard + UDP-Glucose + D-Fructose 6-phosphate => H+ + Uridine diphosphate + Sucrose 6'-phosphate in the chloroplast. UDP-glucose:D-fructose-6-phosphate 2-alpha-D-glucosyltransferase, no gene assigned. Evidence and GPR from Uniprot or BRENDA
- H2O + 0.306794 prot_standard + Sucrose 6'-phosphate => 2 H+ + Orthophosphate + Sucrose in the chloroplast. sucrose-6F-phosphate phosphohydrolase, no gene assigned. Evidence and GPR from Uniprot or BRENDA
- H2O + Sucrose + 0.0138969 prot_Q9FK88 => D-Fructose + alpha-D-Glucose in the chloroplast. sucrose alpha-glucohydrolase, encoded by INV-E [At5g22510]. Imported from aragem model, gpr from Uniprot
- UDP-Glucose + D-Fructose + 0.647426 prot_Q00917 => H+ + Uridine diphosphate + Sucrose in the chloroplast. UDP-glucose:D-fructose 2-alpha-D-glucosyltransferase, encoded by SUS2 [At5g49190]. Evidence and GPR from Uniprot or BRENDA
- UDP-Glucose + 0.213359 prot_Q8VZB1 => UDP-alpha-D-galactose in the chloroplast. UDPG epimerase (EC 5.1.3.6), encoded by EMB2799 [At2g39080].
- UDP-alpha-D-galactose + 0.213359 prot_Q8VZB1 => UDP-Glucose in the chloroplast. UDPG epimerase (reversible) (EC 5.1.3.6), encoded by EMB2799 [At2g39080].
- Maltose + 13.7632 prot_Q9LV91 + Starch, X+1 glucose units => Starch, X+2 glucose units + D-Glucose in the chloroplast. disproportionating enzyme, encoded by DPE1 [At5g64860].
- H2O + Maltose + 0.915491 prot_A0A1I9LTS6 => 2 D-Glucose in the chloroplast. maltose glucohydrolase, encoded by HGL1 [At3g23640].
- H2O + 0.306794 prot_standard + alpha,alpha'-Trehalose 6-phosphate => 2 H+ + Orthophosphate + Trehalose in the chloroplast. trehalose-6-phosphate phosphohydrolase, no gene assigned. Imported from aragem model, gpr from Uniprot
- H+ + ATP + Glucose 1-phosphate + 0.248996 prot_F4I8U2 + 0.268301 prot_P55230 => Diphosphate, Pyrophosphate + ADP-Glucose in the chloroplast. G1P adenylyltransferase, encoded by APS2 [At1g05610] and APL2 [At1g27680].
- H2O + ADP-Glucose + 1.50063 prot_Q9SZ63 => 2 H+ + Adenosine 5-phosphate + Glucose 1-phosphate in the chloroplast. ADP-glucose glucose-1-phosphohydrolase, encoded by NUDX14 [At4g11980]. Imported from aragem model, gpr from Uniprot
- H+ + ATP + Glucose 1-phosphate + 0.248996 prot_F4I8U2 + 0.271732 prot_Q9SIK1 => Diphosphate, Pyrophosphate + ADP-Glucose in the chloroplast. G1P adenylyltransferase, encoded by APS2 [At1g05610] and APL4 [At2g21590].
- H+ + ATP + Glucose 1-phosphate + 0.248996 prot_F4I8U2 + 0.27091 prot_P55231 => Diphosphate, Pyrophosphate + ADP-Glucose in the chloroplast. G1P adenylyltransferase, encoded by APS2 [At1g05610] and APL3 [At4g39210].
- H+ + ATP + Glucose 1-phosphate + 0.248996 prot_F4I8U2 + 0.269253 prot_P55229 => Diphosphate, Pyrophosphate + ADP-Glucose in the chloroplast. G1P adenylyltransferase, encoded by APS2 [At1g05610] and APL1 [At5g19220].
- H+ + ATP + Glucose 1-phosphate + 0.268301 prot_P55230 + 0.264477 prot_P55228 => Diphosphate, Pyrophosphate + ADP-Glucose in the chloroplast. G1P adenylyltransferase, encoded by APL2 [At1g27680] and ADG1 [At5g48300].
- H+ + ATP + Glucose 1-phosphate + 0.271732 prot_Q9SIK1 + 0.264477 prot_P55228 => Diphosphate, Pyrophosphate + ADP-Glucose in the chloroplast. G1P adenylyltransferase, encoded by APL4 [At2g21590] and ADG1 [At5g48300].
- H+ + ATP + Glucose 1-phosphate + 0.27091 prot_P55231 + 0.264477 prot_P55228 => Diphosphate, Pyrophosphate + ADP-Glucose in the chloroplast. G1P adenylyltransferase, encoded by APL3 [At4g39210] and ADG1 [At5g48300].
- H+ + ATP + Glucose 1-phosphate + 0.269253 prot_P55229 + 0.264477 prot_P55228 => Diphosphate, Pyrophosphate + ADP-Glucose in the chloroplast. G1P adenylyltransferase, encoded by APL1 [At5g19220] and ADG1 [At5g48300].

Genes: APS2, APL2, APL4, APL3, APL1, ADG1, DPE2, DPE1, HGL1, GBSS1, INV-E, SUS2, NUDX14, EMB2799